MetaCyc:sucrose biosynthesis I (from photosynthesis) in an organism or community that the file does not name
Subsystem of Model Exported from COBRA Toolbox (emilpaulitz/PCM), a genome-scale metabolic model of an organism or community that the file does not name. It holds 7 reactions and 20 genes.

1. D-Fructose-1,6-bisphosphate 1-phosphohydrolase, EC 3.1.3.11
   H2O, water + Fructose 1,6-bisphosphate -> Orthophosphate + 2 H+, proton + D-Fructose 6-phosphate  (chloroplast)
   Genes: HYC85_022043 or lcl_JACBKZ010000010.1_prot_KAF5940876.1_1094

2. D-glyceraldehyde-3-phosphate:NAD+ oxidoreductase (phosphorylating), EC 1.2.1.12, 1.2.1.59
   Nicotinamide adenine dinucleotide + Orthophosphate + Glyceraldehyde 3-phosphate <-> Nicotinamide adenine dinucleotide - reduced + H+, proton + 3-Phospho-D-glyceroyl phosphate  (chloroplast)
   Genes: HYC85_011515 or HYC85_014962

3. D-fructose-1,6-bisphosphate D-glyceraldehyde-3-phosphate-lyase (glycerone-phosphate-forming), EC 4.1.2.13
   Fructose 1,6-bisphosphate <-> 4 H+, proton + Dihydroxyacetone phosphate + Glyceraldehyde 3-phosphate  (chloroplast)
   Genes: lcl_JACBKZ010000007.1_prot_KAF5945205.1_240 or lcl_JACBKZ010000007.1_prot_KAF5945539.1_574 or lcl_JACBKZ010000010.1_prot_KAF5940358.1_576

4. ATP:3-phospho-D-glycerate 1-phosphotransferase, EC 2.7.2.3
   Adenosine 5-triphosphate + 3-Phosphoglycerate <-> Adenosine 5-diphosphate + 3-Phospho-D-glyceroyl phosphate  (chloroplast)
   Genes: HYC85_014955 or lcl_JACBKZ010000005.1_prot_KAF5949518.1_282 or lcl_JACBKZ010000006.1_prot_KAF5948998.1_1842

5. alpha-D-Glucose 6-phosphate ketol-isomerase, EC 5.3.1.9
   alpha-D-Glucose 6-phosphate <-> D-Fructose 6-phosphate  (chloroplast)
   Genes: HYC85_008208

6. UDP-glucose:D-fructose-6-phosphate 2-alpha-D-glucosyltransferase, EC 2.4.1.14
   UDP-Glucose + D-Fructose 6-phosphate -> Uridine diphosphate + H+, proton + Sucrose 6'-phosphate  (chloroplast)
   Genes: Potri.018G124700 or Potri.018G025100 or Potri.006G064300 or Potri.017G057800 or Potri.013G095500 or Potri.001G317600
   Note: Evidence and GPR from Uniprot or BRENDA

7. sucrose-6F-phosphate phosphohydrolase, EC 3.1.3.24
   H2O, water + Sucrose 6'-phosphate -> Orthophosphate + 2 H+, proton + Sucrose  (chloroplast)
   Genes: Potri.006G199800 or Potri.008G013300 or Potri.016G066100
   Note: Evidence and GPR from Uniprot or BRENDA

Genes: HYC85_022043, lcl_JACBKZ010000010.1_prot_KAF5940876.1_1094, HYC85_011515, HYC85_014962, lcl_JACBKZ010000007.1_prot_KAF5945205.1_240, lcl_JACBKZ010000007.1_prot_KAF5945539.1_574, lcl_JACBKZ010000010.1_prot_KAF5940358.1_576, HYC85_014955, lcl_JACBKZ010000005.1_prot_KAF5949518.1_282, lcl_JACBKZ010000006.1_prot_KAF5948998.1_1842, HYC85_008208, Potri.006G199800, Potri.008G013300, Potri.016G066100, Potri.018G124700, Potri.018G025100, Potri.006G064300, Potri.017G057800, Potri.013G095500, Potri.001G317600